Purine catabolism in Bacteroides sp. 3_2_5
Subsystem of AGORA 1.03 Bacteroides sp. 3_2_5, a genome-scale metabolic model of Bacteroides sp. 3_2_5. It holds 11 reactions and 9 genes.

1. 5aizc decarboxylase
   5-amino-1-(5-phospho-D-ribosyl)imidazole-4-carboxylate + H+ -> 5-amino-1-(5-phospho-D-ribosyl)imidazole + CO2  (cytosol)
   Genes: 457392.3.peg.3442

2. R06605 (unclear reaction, KEGG)
   5-Hydroxy-2-oxo-4-ureido-2,5-dihydro-1H-imidazole-5-carboxylate + H+ -> (R)-Allantoin + CO2  (cytosol)

3. 2-oxo-4-hydroxy-4-carboxy-5-ureidoimidazoline decarboxylase
   5-Hydroxy-2-oxo-4-ureido-2,5-dihydro-1H-imidazole-5-carboxylate + H+ -> Allantoin + CO2  (cytosol)

4. RE3352C
   5-Hydroxyisourate + H2O <-> Allantoin + CO2  (cytosol)

5. 5-Nucleotidase (IMP), EC 3.1.3.5, 3.1.3.99
   H2O + IMP -> Inosine + phosphate  (cytosol)
   Genes: 457392.3.peg.1676 or 457392.3.peg.3669 or (457392.3.peg.606 and 457392.3.peg.607)

6. Purine-Nucleoside Phosphorylase (Inosine), EC 2.4.2.1, 2.4.2.15
   Inosine + phosphate <-> Hypoxanthine + alpha-D-Ribose 1-phosphate  (cytosol)
   Genes: 457392.3.peg.1380 or 457392.3.peg.2735

7. Purine-Nucleoside Phosphorylase (Deoxyinosine), EC 2.4.2.1, 2.4.2.4
   Deoxyinosine + phosphate <-> 2-Deoxy-D-ribose 1-phosphate + Hypoxanthine  (cytosol)
   Genes: 457392.3.peg.1380 or 457392.3.peg.2735

8. Purine-Nucleoside Phosphorylase (Deoxyadenosine), EC 2.4.2.1
   2-deoxyadenosine + phosphate <-> 2-Deoxy-D-ribose 1-phosphate + Adenine  (cytosol)
   Genes: 457392.3.peg.1380 or 457392.3.peg.2735

9. Purine-Nucleoside Phosphorylase (Deoxyguanosine), EC 2.4.2.1, 2.4.2.4
   Deoxyguanosine + phosphate <-> 2-Deoxy-D-ribose 1-phosphate + Guanine  (cytosol)
   Genes: 457392.3.peg.1380 or 457392.3.peg.2735

10. Purine-Nucleoside Phosphorylase (Guanosine), EC 2.4.2.1, 2.4.2.15
   Guanosine + phosphate <-> Guanine + alpha-D-Ribose 1-phosphate  (cytosol)
   Genes: 457392.3.peg.1380 or 457392.3.peg.2735

11. xanthine phosphoribosyltransferase, EC 2.4.2.22, 2.4.2.8
   5-Phospho-alpha-D-ribose 1-diphosphate + Xanthine -> Diphosphate + Xanthosine 5-phosphate  (cytosol)
   Genes: 457392.3.peg.1440 or 457392.3.peg.20